One subsystem of AGORA2 Escherichia coli FVEC1412, a genome-scale metabolic model of Escherichia coli FVEC1412, version 2.01: 38 reactions and 36 genes.

1. R07384
   CMP + 2 H+ + Plasmenylethanolamine ⇌ 1-Alkenyl-2-acylglycerol + CDP-ethanolamine(1-)  (cytosol)
   Genes: ECGG_RS21315 or WP_000964122.1

2. Ethanolamine ammonia-lyase, EC 4.3.1.7
   Ethanolamine → Acetaldehyde + Ammonium  (cytosol)
   Genes: (WP_000769961.1 or ECGG_RS08500) or (WP_000372321.1 or ECGG_RS08505) or (ECGG_RS15355 or WP_000423742.1)

3. glucosamine-1-phosphate N-acetyltransferase, EC 2.3.1.157
   Acetyl-CoA + D-Glucosamine 1-phosphate → N-Acetyl-D-glucosamine 1-phosphate + CoA + H+  (cytosol)
   Genes: 656380.3.4871_5_4.peg

4. glutamine synthetase (uaaAgld), EC 6.3.1.2
   ATP + Ammonium + Undecaprenyl-diphospho-N-acetylmuramoyl-(N-acetylglucosamine)-L-alanyl-D-glutamyl-L-lysyl-D-alanyl-D-alanine → ADP + H+ + phosphate + Undecaprenyl-diphospho-N-acetylmuramoyl-(N-acetylglucosamine)-L-alanyl-D-glutaminyl-L-lysyl-D-alanyl-D-alanine  (cytosol)
   Genes: ECGG_RS00890

5. 3-hydroxybutyryl-CoA dehydrogenase, EC 1.1.1.157
   3-hydroxyadipyl-CoA + NAD+ → 2 H+ + NADH + 3-Oxoadipyl-CoA  (cytosol)

6. Hexadecanoyl(palmitoyl)-glycerol-3-phosphate O-acyltransferase
   Glycerol 3-phosphate + fa6coa,Iso-C16:0 CoA Isohexadecanoyl-CoA ⇌ 1-hexadecanoyl-sn-glycerol 3-phosphate + CoA  (cytosol)
   Genes: (WP_001272796.1 or ECGG_RS23655) or (ECGG_RS04935 and ECGG_RS15865)

7. phosphoglucosamine mutase, EC 5.4.2.10
   D-Glucosamine 1-phosphate ⇌ D-Glucosamine 6-phosphate  (cytosol)
   Genes: 656380.3.3838_3.peg

8. Stearoyl-glycerol-3-phosphate O-acyltransferase
   Glycerol 3-phosphate + Stearoyl-CoA (n-C18:0CoA) → 1-octadecanoyl-sn-glycerol 3-phosphate + CoA  (cytosol)
   Genes: (WP_001272796.1 or ECGG_RS23655) or (ECGG_RS04935 and ECGG_RS15865)

9. Tetradecanoyl-CoA(myristoyl)-glycerol-3-phosphate O-acyltransferase
   Glycerol 3-phosphate + Tetradecanoyl-CoA (n-C14:0CoA) ⇌ 1-tetradecanoyl-sn-glycerol 3-phosphate + CoA  (cytosol)
   Genes: (ECGG_RS23655 or WP_001272796.1) or (ECGG_RS15865 and ECGG_RS04935)

10. dTDP-4-amino-4,6-dideoxy-D-glucose transaminase, EC 2.6.1.59
   dTDP-4-dehydro-6-deoxy-alpha-D-glucose(2-) + L-glutamate → 2-Oxoglutarate + dTDP-4-amino-4,6-dideoxy-D-galactose  (cytosol)
   Genes: ECGG_RS01250

11. dTDP-4-amino-4,6-dideoxy-D-glucose acetyltransferase, EC 2.3.1.210
   Acetyl-CoA + dTDP-4-amino-4,6-dideoxy-D-galactose → CoA + dTDP-4-acetamido-4,6-dideoxy-D-galactose + H+  (cytosol)
   Genes: ECGG_RS01255

12. DTDP-4-Dehydrorhamnose 3, 5-Epimerase, EC 5.1.3.13
   dTDP-4-dehydro-6-deoxy-alpha-D-glucose(2-) → dTDP-4-dehydro-6-deoxy-L-mannose(2-)  (cytosol)

13. myristoyl-lipoteichoic acid synthesis (n=24), linked, N-acetylglucosamine substituted, EC 2.7.8.-
   Myristoyllipoteichoic acid (n=24), linked, unsubstituted + 24 UDP-N-acetyl-alpha-D-glucosamine(2-) ⇌ 24 H+ + Myristoyllipoteichoic acid (n=24), linked, N-acetyl-D-glucosamine + 24 UDP  (cytosol)
   Genes: ECGG_RS01285

14. palmitoyl-lipoteichoic acid synthesis (n=24), linked, N-acetylglucosamine substituted, EC 2.7.8.-
   Palmitoyllipoteichoic acid (n=24), linked, unsubstituted + 24 UDP-N-acetyl-alpha-D-glucosamine(2-) ⇌ 24 H+ + Palmitoyllipoteichoic acid (n=24), linked, N-acetyl-D-glucosamine + 24 UDP  (cytosol)
   Genes: ECGG_RS01285

15. stearoyl-lipoteichoic acid synthesis (n=24), linked, N-acetylglucosamine substituted, EC 2.7.8.-
   Stearoyllipoteichoic acid (n=24), linked, unsubstituted + 24 UDP-N-acetyl-alpha-D-glucosamine(2-) ⇌ 24 H+ + Stearoyllipoteichoic acid (n=24), linked, N-acetyl-D-glucosamine + 24 UDP  (cytosol)
   Genes: ECGG_RS01285

16. anteisopentadecanoyl-lipoteichoic acid synthesis (n=24), linked, N-acetylglucosamine substituted, EC 2.7.8.-
   Anteisopentadecanoyllipoteichoic acid (n=24), linked, unsubstituted + 24 UDP-N-acetyl-alpha-D-glucosamine(2-) ⇌ Anteisopentadecanoyllipoteichoic acid (n=24), linked, N-acetyl-D-glucosamine + 24 H+ + 24 UDP  (cytosol)
   Genes: ECGG_RS01285

17. anteisoheptadecanoyl-lipoteichoic acid synthesis (n=24), linked, N-acetylglucosamine substituted, EC 2.7.8.-
   Anteisoheptadecanoyllipoteichoic acid (n=24), linked, unsubstituted + 24 UDP-N-acetyl-alpha-D-glucosamine(2-) ⇌ Anteisoheptadecanoyllipoteichoic acid (n=24), linked, N-acetyl-D-glucosamine + 24 H+ + 24 UDP  (cytosol)
   Genes: ECGG_RS01285

18. isotetradecanoyl-lipoteichoic acid synthesis (n=24), linked, N-acetylglucosamine substituted, EC 2.7.8.-
   Isotetradecanoyllipoteichoic acid (n=24), linked, unsubstituted + 24 UDP-N-acetyl-alpha-D-glucosamine(2-) ⇌ 24 H+ + Isotetradecanoyllipoteichoic acid (n=24), linked, N-acetyl-D-glucosamine + 24 UDP  (cytosol)
   Genes: ECGG_RS01285

19. isopentadecanoyl-lipoteichoic acid synthesis (n=24), linked, N-acetylglucosamine substituted, EC 2.7.8.-
   Isopentadecanoyllipoteichoic acid (n=24), linked, unsubstituted + 24 UDP-N-acetyl-alpha-D-glucosamine(2-) ⇌ 24 H+ + Isopentadecanoyllipoteichoic acid (n=24), linked, N-acetyl-D-glucosamine + 24 UDP  (cytosol)
   Genes: ECGG_RS01285

20. isohexadecanoyl-lipoteichoic acid synthesis (n=24), linked, N-acetylglucosamine substituted, EC 2.7.8.-
   Isohexadecanoyllipoteichoic acid (n=24), linked, unsubstituted + 24 UDP-N-acetyl-alpha-D-glucosamine(2-) ⇌ 24 H+ + Isohexadecanoyllipoteichoic acid (n=24), linked, N-acetyl-D-glucosamine + 24 UDP  (cytosol)
   Genes: ECGG_RS01285

21. isoheptadecanoyl-lipoteichoic acid synthesis (n=24), linked, N-acetylglucosamine substituted, EC 2.7.8.-
   Isoheptadecanoyllipoteichoic acid (n=24), linked, unsubstituted + 24 UDP-N-acetyl-alpha-D-glucosamine(2-) ⇌ 24 H+ + Isoheptadecanoyllipoteichoic acid (n=24), linked, N-acetyl-D-glucosamine + 24 UDP  (cytosol)
   Genes: ECGG_RS01285

22. UDP-N-acetylenolpyruvoylglucosamine reductase, EC 1.1.1.158
   H+ + NADPH + UDP-N-acetyl-3-O-(1-carboxyvinyl)-D-glucosamine → NADP+ + UDP-N-acetylmuramate  (cytosol)
   Genes: ECGG_RS00390 or WP_001016652.1

23. UDP-N-acetylmuramoyl-L-alanine synthetase, EC 6.3.2.8
   L-alanine + ATP + UDP-N-acetylmuramate → ADP + H+ + phosphate + UDP-N-acetylmuramoyl-L-alanine  (cytosol)
   Genes: ECGG_RS21295 or (WP_000919226.1 or WP_000044833.1)

24. UDP-N-acetylmuramoyl-L-alanyl-D-glutamate synthetase, EC 6.3.2.9
   ATP + D-Glutamate + UDP-N-acetylmuramoyl-L-alanine → ADP + H+ + phosphate + UDP-N-acetylmuramoyl-L-alanyl-D-glutamate  (cytosol)
   Genes: ECGG_RS21310

25. UDP-N-acetylmuramoyl-L-alanyl-D-glutamate:L-lysine ligase
   ATP + L-lysine + UDP-N-acetylmuramoyl-L-alanyl-D-glutamate ⇌ ADP + H+ + phosphate + UDP-N-acetylmuramoyl-L-alanyl-alpha-D-glutamyl-L-lysine  (cytosol)
   Genes: WP_000192751.1 or ECGG_RS06205

26. UDP-N-acetylmuramoyl-L-alanyl-D-glutamyl-meso-2,6-diaminopimelate synthetase, EC 6.3.2.13
   meso-2,6-Diaminoheptanedioate + ATP + UDP-N-acetylmuramoyl-L-alanyl-D-glutamate → ADP + H+ + phosphate + UDP-N-acetylmuramoyl-L-alanyl-D-gamma-glutamyl-meso-2,6-diaminopimelate  (cytosol)
   Genes: ECGG_RS21325

27. UDP-N-acetylmuramoyl-L-alanyl-D-glutamyl-meso-2,6-diaminopimeloyl-D-alanyl-D-alanine synthetase, EC 6.3.2.15
   D-Alanyl-D-alanine + ATP + UDP-N-acetylmuramoyl-L-alanyl-D-gamma-glutamyl-meso-2,6-diaminopimelate → ADP + H+ + phosphate + UDP-N-acetylmuramoyl-L-alanyl-D-glutamyl-meso-2,6-diaminopimeloyl-D-alanyl-D-alanine  (cytosol)

28. phospho-N-acetylmuramoyl-pentapeptide-transferase (meso-2,6-diaminopimelate), EC 2.7.8.13
   Undecaprenyl phosphate + UDP-N-acetylmuramoyl-L-alanyl-D-glutamyl-meso-2,6-diaminopimeloyl-D-alanyl-D-alanine → Undecaprenyl-diphospho-N-acetylmuramoyl-L-alanyl-D-glutamyl-meso-2,6-diaminopimeloyl-D-alanyl-D-alanine + UMP  (cytosol)
   Genes: ECGG_RS21315 or WP_000964122.1

29. UDP-N-acetylglucosamine-N-acetylmuramyl-(pentapeptide)pyrophosphoryl-undecaprenol N-acetylglucosamine transferase, EC 2.4.1.227
   UDP-N-acetyl-alpha-D-glucosamine(2-) + Undecaprenyl-diphospho-N-acetylmuramoyl-L-alanyl-D-glutamyl-meso-2,6-diaminopimeloyl-D-alanyl-D-alanine → H+ + Undecaprenyl-diphospho-N-acetylmuramoyl-(N-acetylglucosamine)-L-ala-D-glu-meso-2,6-diaminopimeloyl-D-ala-D-ala + UDP  (cytosol)
   Genes: WP_000016559.1 or ECGG_RS21300

30. glutamine synthetase (uaagmda), EC 6.3.1.2
   ATP + Ammonium + Undecaprenyl-diphospho-N-acetylmuramoyl-(N-acetylglucosamine)-L-ala-D-glu-meso-2,6-diaminopimeloyl-D-ala-D-ala → ADP + H+ + phosphate + Undecaprenyl-diphospho-N-acetylmuramoyl-(N-acetylglucosamine)-L-alanyl-D-glutaminyl-meso-2,6-diaminopimeloyl-D-alanyl-D-alanine  (cytosol)
   Genes: ECGG_RS00890

31. Peptidoglycan subunit synthesis
   Peptidoglycan polymer (n-1 subunits) + H+ + Undecaprenyl-diphospho-N-acetylmuramoyl-(N-acetylglucosamine)-L-ala-D-glu-meso-2,6-diaminopimeloyl-D-ala-D-ala → Peptidoglycan polymer (n subunits) + CO2 + Undecaprenyl diphosphate  (cytosol)
   Genes: ECGG_RS03435 or ECGG_RS21015

32. undecaprenyl-diphosphatase, EC 3.6.1.27
   H2O + Undecaprenyl diphosphate → H+ + phosphate + Undecaprenyl phosphate  (cytosol)
   Genes: WP_001305111.1 or WP_001309379.1 or ECGG_RS04945

33. UDP-N-acetylglucosamine:undecaprenylphosphate N-acetylglucosamine -1-phosphate transferase, EC 2.7.8.33
   UDP-N-acetyl-alpha-D-glucosamine(2-) + Undecaprenyl phosphate → UMP + Undecaprenyl diphospho N-acetyl-glucosamine  (cytosol)
   Genes: ECGG_RS01285

34. phospho-N-acetylmuramoyl-pentapeptide-transferase (gamma-glutamate), EC 2.7.8.13
   UDP-N-acetylmuramoyl-L-alanyl-gamma-D-glutamyl-L-lysyl-D-alanyl-D-alanine + Undecaprenyl phosphate → Undecaprenyl-diphospho-N-acetylmuramoyl-L-alanyl-gamma-D-glutamyl-L-lysyl-D-alanyl-D-alanine + UMP  (cytosol)
   Genes: WP_000964122.1 or ECGG_RS21315

35. UDP-N-acetylglucosamine-N-acetylmuramyl-(pentapeptide)pyrophosphoryl-undecaprenol N-acetylglucosamine transferase, EC 2.4.1.227
   Undecaprenyl-diphospho-N-acetylmuramoyl-L-alanyl-gamma-D-glutamyl-L-lysyl-D-alanyl-D-alanine + UDP-N-acetyl-alpha-D-glucosamine(2-) → H+ + Undecaprenyl-diphospho-N-acetylmuramoyl-(N-acetylglucosamine)-L-alanyl-gamma-D-glutamyl-L-lysyl-D-alanyl-D-alanine + UDP  (cytosol)
   Genes: WP_000016559.1 or ECGG_RS21300

36. glutamine synthetase (uaaGgla), EC 6.3.1.2
   ATP + Ammonium + Undecaprenyl-diphospho-N-acetylmuramoyl-(N-acetylglucosamine)-L-alanyl-gamma-D-glutamyl-L-lysyl-D-alanyl-D-alanine → ADP + H+ + phosphate + Undecaprenyl-diphospho-N-acetylmuramoyl-(N-acetylglucosamine)-L-alanyl-D-isoglutaminyl-L-lysyl-D-alanyl-D-alanine  (cytosol)
   Genes: ECGG_RS00890

37. Undecaprenyl diphosphate synthase, EC 2.5.1.31
   Farnesyl diphosphate + 8 Isopentenyl diphosphate → 8 Diphosphate + Undecaprenyl diphosphate  (cytosol)
   Genes: ECGG_RS20900

38. URFGTT, EC 2.1.1.-
   2-Octaprenyl-6-methoxy-1,4-benzoquinone + S-Adenosyl-L-methionine → 2-Octaprenyl-3-methyl-6-methoxy-1,4-benzoquinone + S-Adenosyl-L-homocysteine + H+  (cytosol)
   Genes: 656380.3.4966_13.peg

Genes: ECGG_RS01285, WP_000192751.1, ECGG_RS06205, ECGG_RS21315, WP_000964122.1, WP_000769961.1, ECGG_RS08500, WP_000372321.1, ECGG_RS08505, ECGG_RS15355, WP_000423742.1, 656380.3.4871_5_4.peg, ECGG_RS00890, WP_001272796.1, ECGG_RS23655, ECGG_RS04935, ECGG_RS15865, ECGG_RS03435, ECGG_RS21015, 656380.3.3838_3.peg, ECGG_RS01255, ECGG_RS01250, ECGG_RS21325, WP_000016559.1, ECGG_RS21300, ECGG_RS21310, ECGG_RS21295, WP_000919226.1, WP_000044833.1, ECGG_RS00390, WP_001016652.1, WP_001305111.1, WP_001309379.1, ECGG_RS04945, ECGG_RS20900, 656380.3.4966_13.peg

Subsystem: Cell wall biosynthesis